Pathway: Biosynthesis of secondary metabolites - Thomasclavelia spiroformis (part 2 of 2)
KEGG pathway tsf01110
Organism: Thomasclavelia spiroformis (Prokaryotes > Bacteria > other Bacillota > Thomasclavelia)
The steps and any description are KEGG's general ones. This genome's genes are matched to them by orthology.

Further reactions:
- Acyl-carrier protein + Malonyl-CoA <=> Malonyl-[acyl-carrier protein]. Malonyl-CoA + Acyl-carrier protein <=> CoA + Malonyl-[acyl-carrier protein] (R01626, EC 2.3.1.39). Catalysed by [acyl-carrier-protein] S-malonyltransferase: fabD (NQ543_01295).
- Acetyl-CoA <=> Malonyl-CoA. ATP + Acetyl-CoA + HCO3- <=> ADP + Orthophosphate + Malonyl-CoA (R00742, EC 6.4.1.2). Catalysed by acetyl-CoA carboxylase, biotin carboxylase subunit: NQ543_01260; acetyl-CoA carboxylase carboxyl transferase subunit alpha: NQ543_01270; acetyl-CoA carboxylase carboxyl transferase subunit beta: accD (NQ543_01265); acetyl-CoA carboxylase biotin carboxyl carrier protein: accB (NQ543_01255).
- Malonyl-CoA <=> Dodecanoyl-[acyl-carrier protein]. Malonyl-CoA + Acetyl-CoA <=> Dodecanoyl-[acyl-carrier protein] (R11671). Catalysed by 3-oxoacyl-[acyl-carrier protein] reductase: fabG (NQ543_01300), NQ543_04845; [acyl-carrier-protein] S-malonyltransferase: fabD.
- Pyruvate <=> Phosphoenolpyruvate. ATP + Pyruvate <=> ADP + Phosphoenolpyruvate (R00200, EC 2.7.1.40). Catalysed by pyruvate kinase: pyk (NQ543_02550), pyk (NQ543_02635).
- Pyruvate <=> Acetyl-CoA. 2 Reduced ferredoxin + Acetyl-CoA + CO2 + 2 H+ <=> 2 Oxidized ferredoxin + Pyruvate + CoA (R01196, EC 1.2.7.1). Catalysed by pyruvate-ferredoxin/flavodoxin oxidoreductase: nifJ (NQ543_08685).
- L-Tyrosine <=> 3-(4-Hydroxyphenyl)pyruvate. L-Tyrosine + 2-Oxoglutarate <=> 3-(4-Hydroxyphenyl)pyruvate + L-Glutamate (R00734, EC 2.6.1.9). Catalysed by histidinol-phosphate aminotransferase: hisC.
- Dimethylallyl diphosphate <=> tRNA containing 6-isopentenyladenosine. Dimethylallyl diphosphate + tRNA adenine <=> Diphosphate + tRNA containing 6-isopentenyladenosine (R01122, EC 2.5.1.75). Catalysed by tRNA dimethylallyltransferase: miaA (NQ543_02790).
- Dimethylallyl diphosphate <=> 1-Hydroxy-2-methyl-2-butenyl 4-diphosphate. Dimethylallyl diphosphate + 2 Oxidized ferredoxin + H2O <=> 1-Hydroxy-2-methyl-2-butenyl 4-diphosphate + 2 Reduced ferredoxin + 2 H+ (R08210, EC 1.17.7.4). Catalysed by 4-hydroxy-3-methylbut-2-en-1-yl diphosphate reductase: NQ543_03670.
- L-Glutamate <=> 2-Oxoglutarate. 2 L-Glutamate + NADP+ <=> L-Glutamine + 2-Oxoglutarate + NADPH + H+ (R00114, EC 1.4.1.13). Catalysed by glutamate synthase (NADPH) small chain: NQ543_09920, gltA (NQ543_11110).
- L-Glutamate <=> L-Glutamyl 5-phosphate. ATP + L-Glutamate <=> ADP + L-Glutamyl 5-phosphate (R00239, EC 2.7.2.11). Catalysed by glutamate 5-kinase: proB (NQ543_06360).
- L-Glutamate <=> N-Acetyl-L-glutamate. Acetyl-CoA + L-Glutamate <=> CoA + N-Acetyl-L-glutamate (R00259, EC 2.3.1.1). Catalysed by glutamate N-acetyltransferase / amino-acid N-acetyltransferase: argJ (NQ543_09425).
- N-Acetyl-L-glutamate <=> N-Acetyl-L-glutamate 5-phosphate. ATP + N-Acetyl-L-glutamate <=> ADP + N-Acetyl-L-glutamate 5-phosphate (R02649, EC 2.7.2.8). Catalysed by acetylglutamate kinase: argB (NQ543_09420).
- 3-Phospho-D-glycerate <=> 3-Phospho-D-glyceroyl phosphate. ATP + 3-Phospho-D-glycerate <=> ADP + 3-Phospho-D-glyceroyl phosphate (R01512, EC 2.7.2.3). Catalysed by phosphoglycerate kinase: NQ543_11580.
- 3-Phospho-D-glycerate <=> 3-Phosphonooxypyruvate. 3-Phospho-D-glycerate + NAD+ <=> 3-Phosphonooxypyruvate + NADH + H+ (R01513, EC 1.1.1.95). Catalysed by D-3-phosphoglycerate dehydrogenase / 2-oxoglutarate reductase: NQ543_01475.
- L-Serine <=> Pyruvate. L-Serine <=> Pyruvate + Ammonia (R00220, EC 4.3.1.17, 4.3.1.19). Catalysed by L-serine dehydratase: NQ543_07330; threonine dehydratase: ilvA (NQ543_10835).
- O-Phospho-L-serine <=> 3-Phosphonooxypyruvate. O-Phospho-L-serine + 2-Oxoglutarate <=> 3-Phosphonooxypyruvate + L-Glutamate (R04173, EC 2.6.1.52). Catalysed by phosphoserine aminotransferase: serC (NQ543_01470).
- L-Cystathionine <=> L-Homocysteine. L-Cystathionine + H2O <=> L-Homocysteine + Ammonia + Pyruvate (R01286, EC 4.4.1.13). Catalysed by cysteine-S-conjugate beta-lyase: NQ543_01965.
- L-Homocysteine <=> L-Methionine. 5-Methyltetrahydrofolate + L-Homocysteine <=> Tetrahydrofolate + L-Methionine (R00946, EC 2.1.1.13). Catalysed by 5-methyltetrahydrofolate--homocysteine methyltransferase: NQ543_07665.
- 2-(2'-Methylthio)ethylmalic acid <=> 3-(2'-Methylthio)ethylmalic acid (R08620, EC 4.2.1.170). Catalysed by 3-isopropylmalate/(R)-2-methylmalate dehydratase large subunit: leuC.
- 2-Oxo-5-methylthiopentanoic acid <=> Homomethionine. 2-Oxo-5-methylthiopentanoic acid + L-Amino acid <=> Homomethionine + 2-Oxo acid (R08622, EC 2.6.1.-). Catalysed by branched-chain amino acid aminotransferase: NQ543_05455.
- D-Glycerate <=> 2-Phospho-D-glycerate. D-Glycerate + ATP <=> 2-Phospho-D-glycerate + ADP (R08572, EC 2.7.1.165). Catalysed by glycerate 2-kinase: NQ543_03370.
- 2-Phospho-D-glycerate <=> Phosphoenolpyruvate. 2-Phospho-D-glycerate <=> Phosphoenolpyruvate + H2O (R00658, EC 4.2.1.11). Catalysed by enolase 1/2/3: eno (NQ543_06480), eno (NQ543_07910).
- 2-Phospho-D-glycerate <=> 3-Phospho-D-glycerate (R01518, EC 5.4.2.12). Catalysed by 2,3-bisphosphoglycerate-independent phosphoglycerate mutase: gpmI (NQ543_02110).
- Ammonia <=> L-Glutamine. L-Glutamine + H2O <=> L-Glutamate + Ammonia (R00256, EC 6.3.5.5). Catalysed by carbamoyl-phosphate synthase large subunit: carB; carbamoyl-phosphate synthase small subunit: carA.
- L-Proline <=> (S)-1-Pyrroline-5-carboxylate. L-Proline + NAD+ <=> (S)-1-Pyrroline-5-carboxylate + NADH + H+ (R01248, EC 1.5.1.2). Catalysed by pyrroline-5-carboxylate reductase: proC (NQ543_04140).
- L-Proline <=> (S)-1-Pyrroline-5-carboxylate. L-Proline + NADP+ <=> (S)-1-Pyrroline-5-carboxylate + NADPH + H+ (R01251, EC 1.5.1.2). Catalysed by pyrroline-5-carboxylate reductase: proC.
- ADP <=> ATP. ATP + H2O <=> ADP + Orthophosphate (R00086, EC 3.6.1.15). Catalysed by nucleoside-triphosphatase: NQ543_05290.
- CDP-diacylglycerol <=> Phosphatidylserine. CDP-diacylglycerol + L-Serine <=> CMP + Phosphatidylserine (R01800, EC 2.7.8.8). Catalysed by CDP-diacylglycerol---serine O-phosphatidyltransferase: NQ543_00760.
- Phosphatidylserine <=> Phosphatidylethanolamine. Phosphatidylserine <=> Phosphatidylethanolamine + CO2 (R02055, EC 4.1.1.65). Catalysed by phosphatidylserine decarboxylase: NQ543_00765.
- Phosphatidate <=> CDP-diacylglycerol. CTP + Phosphatidate <=> Diphosphate + CDP-diacylglycerol (R01799, EC 2.7.7.41). Catalysed by phosphatidate cytidylyltransferase: NQ543_06155.
- Phosphatidate <=> 1-Acyl-sn-glycerol 3-phosphate. Phosphatidate + CoA <=> 1-Acyl-sn-glycerol 3-phosphate + Acyl-CoA (R02241, EC 2.3.1.51). Catalysed by 1-acyl-sn-glycerol-3-phosphate acyltransferase: NQ543_03300.
- 1,2-Diacyl-sn-glycerol <=> Phosphatidate. ATP + 1,2-Diacyl-sn-glycerol <=> ADP + Phosphatidate (R02240, EC 2.7.1.107). Catalysed by diacylglycerol kinase (ATP): NQ543_08575; diacylglycerol kinase (ATP): NQ543_01850.
- L-Glutamate 5-semialdehyde <=> L-Glutamyl 5-phosphate. L-Glutamate 5-semialdehyde + Orthophosphate + NADP+ <=> L-Glutamyl 5-phosphate + NADPH + H+ (R03313, EC 1.2.1.41). Catalysed by glutamate-5-semialdehyde dehydrogenase: NQ543_06355.
- N-Acetyl-L-glutamate 5-semialdehyde <=> N-Acetyl-L-glutamate 5-phosphate. N-Acetyl-L-glutamate 5-semialdehyde + Orthophosphate + NADP+ <=> N-Acetyl-L-glutamate 5-phosphate + NADPH + H+ (R03443, EC 1.2.1.38). Catalysed by N-acetyl-gamma-glutamyl-phosphate reductase: argC (NQ543_09430).
- S-Adenosylmethioninamine + Putrescine <=> Spermidine. S-Adenosylmethioninamine + Putrescine <=> 5'-Methylthioadenosine + Spermidine (R01920, EC 2.5.1.16). Catalysed by spermidine synthase: speE (NQ543_00435).
- sn-Glycerol 3-phosphate <=> Glycerone phosphate. sn-Glycerol 3-phosphate + NAD+ <=> Glycerone phosphate + NADH + H+ (R00842, EC 1.1.1.94). Catalysed by glycerol-3-phosphate dehydrogenase (NAD(P)+): NQ543_02450.
- sn-Glycerol 3-phosphate <=> Glycerone phosphate. sn-Glycerol 3-phosphate + NADP+ <=> Glycerone phosphate + NADPH + H+ (R00844, EC 1.1.1.94). Catalysed by glycerol-3-phosphate dehydrogenase (NAD(P)+): NQ543_02450.
- sn-Glycerol 3-phosphate <=> 1-Acyl-sn-glycerol 3-phosphate. Acyl phosphate + sn-Glycerol 3-phosphate <=> 1-Acyl-sn-glycerol 3-phosphate + Orthophosphate (R12241, EC 2.3.1.275). Catalysed by acyl phosphate:glycerol-3-phosphate acyltransferase: plsY (NQ543_06000).
- D-Ribulose 5-phosphate <=> D-Xylulose 5-phosphate (R01529, EC 5.1.3.1). Catalysed by ribulose-phosphate 3-epimerase: rpe (NQ543_01745).
- D-Fructose 6-phosphate <=> D-Fructose 1,6-bisphosphate. ATP + D-Fructose 6-phosphate <=> ADP + D-Fructose 1,6-bisphosphate (R00756, EC 2.7.1.11). Catalysed by 6-phosphofructokinase 1: pfkA (NQ543_02545); ATP-dependent phosphofructokinase / diphosphate-dependent phosphofructokinase: NQ543_02920, NQ543_06710, NQ543_11765.
- D-Fructose 1,6-bisphosphate <=> Glycerone phosphate + D-Glyceraldehyde 3-phosphate (R01068, EC 4.1.2.13). Catalysed by fructose-bisphosphate aldolase, class II: fba (NQ543_00910).
- D-Glyceraldehyde 3-phosphate <=> Glycerone phosphate (R01015, EC 5.3.1.1). Catalysed by triosephosphate isomerase (TIM): tpiA (NQ543_11575).
- D-Glyceraldehyde 3-phosphate <=> 3-Phospho-D-glyceroyl phosphate. D-Glyceraldehyde 3-phosphate + Orthophosphate + NAD+ <=> 3-Phospho-D-glyceroyl phosphate + NADH + H+ (R01061, EC 1.2.1.12). Catalysed by glyceraldehyde 3-phosphate dehydrogenase (phosphorylating): gap (NQ543_01205).
- D-Glyceraldehyde 3-phosphate + D-Fructose 6-phosphate <=> D-Erythrose 4-phosphate + D-Xylulose 5-phosphate. D-Fructose 6-phosphate + D-Glyceraldehyde 3-phosphate <=> D-Erythrose 4-phosphate + D-Xylulose 5-phosphate (R01067, EC 2.2.1.1). Catalysed by transketolase: tkt (NQ543_06020).
- D-Glyceraldehyde 3-phosphate + Sedoheptulose 7-phosphate <=> D-Xylulose 5-phosphate + D-Ribose 5-phosphate. Sedoheptulose 7-phosphate + D-Glyceraldehyde 3-phosphate <=> D-Ribose 5-phosphate + D-Xylulose 5-phosphate (R01641, EC 2.2.1.1). Catalysed by transketolase: tkt.
- D-Ribose 5-phosphate <=> 5-Phospho-alpha-D-ribose 1-diphosphate. ATP + D-Ribose 5-phosphate <=> AMP + 5-Phospho-alpha-D-ribose 1-diphosphate (R01049, EC 2.7.6.1). Catalysed by ribose-phosphate pyrophosphokinase: NQ543_00670.
- D-Ribose 5-phosphate <=> D-Ribulose 5-phosphate (R01056, EC 5.3.1.6). Catalysed by ribose 5-phosphate isomerase A: rpiA (NQ543_02025); ribose 5-phosphate isomerase B: rpiB (NQ543_00340).
- D-Fructose 6-phosphate <=> D-Fructose 1,6-bisphosphate. Diphosphate + D-Fructose 6-phosphate <=> Orthophosphate + D-Fructose 1,6-bisphosphate (R00764, EC 2.7.1.90). Catalysed by ATP-dependent phosphofructokinase / diphosphate-dependent phosphofructokinase: NQ543_02920, NQ543_06710, NQ543_11765.
- L-2-Aminoadipate <=> 2-Oxoadipate. L-2-Aminoadipate + 2-Oxoglutarate <=> 2-Oxoadipate + L-Glutamate (R01939, EC 2.6.1.39). Catalysed by 2-aminoadipate transaminase: NQ543_09360.
- Indole <=> L-Tryptophan. L-Serine + Indole <=> L-Tryptophan + H2O (R00674, EC 4.2.1.20). Catalysed by tryptophan synthase alpha chain: trpA; tryptophan synthase beta chain: trpB.
- S-Adenosyl-L-methionine <=> S-Adenosylmethioninamine. S-Adenosyl-L-methionine + H+ <=> S-Adenosylmethioninamine + CO2 (R00178, EC 4.1.1.50). Catalysed by S-adenosylmethionine decarboxylase: speD (NQ543_00425).
- 2,3,4,5-Tetrahydrodipicolinate <=> N-Acetyl-L-2-amino-6-oxopimelate. 2,3,4,5-Tetrahydrodipicolinate + Acetyl-CoA + H2O <=> N-Acetyl-L-2-amino-6-oxopimelate + CoA (R04364, EC 2.3.1.89). Catalysed by tetrahydrodipicolinate N-acetyltransferase: dapD (NQ543_03580).
- L-Arginine <=> Agmatine. L-Arginine <=> Agmatine + CO2 (R00566, EC 4.1.1.19). Catalysed by arginine decarboxylase: NQ543_00430.
- Agmatine <=> Putrescine. Agmatine + H2O <=> Putrescine + Urea (R01157, EC 3.5.3.11). Catalysed by agmatinase: speB (NQ543_00440).
- Agmatine <=> N1-[(S)-3-amino-3-carboxypropyl]agmatine. N1-[(S)-3-amino-3-carboxypropyl]agmatine + NADP+ + H2O <=> Agmatine + L-Aspartate 4-semialdehyde + NADPH + H+ (R13291, EC 1.5.1.55). Catalysed by carboxyaminopropylagmatine dehydrogenase: NQ543_00445.
- N1-[(S)-3-amino-3-carboxypropyl]agmatine <=> N1-(3-Aminopropyl)agmatine. N1-[(S)-3-amino-3-carboxypropyl]agmatine <=> N1-(3-Aminopropyl)agmatine + CO2 (R13284, EC 4.1.1.127). Catalysed by carboxyaminopropylagmatine decarboxylase: nspC (NQ543_00450).
- Prephenate <=> 3-(4-Hydroxyphenyl)pyruvate. Prephenate + NAD+ <=> 3-(4-Hydroxyphenyl)pyruvate + CO2 + NADH + H+ (R01728, EC 1.3.1.12). Catalysed by prephenate dehydrogenase: NQ543_08360.
- Isocitrate <=> 2-Oxoglutarate. Isocitrate + NAD+ <=> 2-Oxoglutarate + CO2 + NADH + H+ (R00709, EC 1.1.1.41). Catalysed by isocitrate dehydrogenase (NAD+): NQ543_01145.
- (S)-Malate <=> Fumarate. (S)-Malate <=> Fumarate + H2O (R01082, EC 4.2.1.2). Catalysed by fumarate hydratase subunit alpha: NQ543_10350; fumarate hydratase subunit beta: NQ543_10345.
- D-Glucose 1-phosphate <=> alpha-D-Glucose 6-phosphate (R00959, EC 5.4.2.2). Catalysed by phosphoglucomutase: NQ543_09075.
- alpha-D-Glucose 6-phosphate <=> beta-D-Glucose 6-phosphate (R02739, EC 5.3.1.9). Catalysed by glucose-6-phosphate isomerase: NQ543_08495.
- D-Glucono-1,5-lactone 6-phosphate <=> 6-Phospho-D-gluconate. D-Glucono-1,5-lactone 6-phosphate + H2O <=> 6-Phospho-D-gluconate (R02035, EC 3.1.1.31). Catalysed by 6-phosphogluconolactonase: NQ543_10705.
- alpha-D-Glucose 6-phosphate <=> beta-D-Fructose 6-phosphate (R02740, EC 5.3.1.9). Catalysed by glucose-6-phosphate isomerase: NQ543_08495.
- alpha-D-Glucose 6-phosphate <=> D-Fructose 6-phosphate (R13199, EC 5.3.1.9). Catalysed by glucose-6-phosphate isomerase: NQ543_08495.
- D-Glucose 1-phosphate <=> D-Glucose 6-phosphate (R08639, EC 5.4.2.2). Catalysed by phosphoglucomutase: NQ543_09075.
- D-Glucose 6-phosphate <=> D-Glucose. ATP + D-Glucose <=> ADP + D-Glucose 6-phosphate (R00299, EC 2.7.1.2). Catalysed by glucokinase: NQ543_07035.
- D-Glucose 6-phosphate <=> D-Fructose 6-phosphate (R00771, EC 5.3.1.9). Catalysed by glucose-6-phosphate isomerase: NQ543_08495.
- Starch <=> D-Glucose 1-phosphate. Starch + Orthophosphate <=> Amylose + D-Glucose 1-phosphate (R02111, EC 2.4.1.1). Catalysed by glycogen phosphorylase: NQ543_09055; 4-alpha-glucanotransferase: malQ (NQ543_05485); pullulanase: pulA (NQ543_09035).
- L-Homoserine <=> O-Succinyl-L-homoserine. Succinyl-CoA + L-Homoserine <=> CoA + O-Succinyl-L-homoserine (R01777, EC 2.3.1.46). Catalysed by homoserine O-succinyltransferase/O-acetyltransferase: metA (NQ543_02860).
- L-Threonine <=> Glycine. L-Threonine <=> Glycine + Acetaldehyde (R00751, EC 4.1.2.48). Catalysed by threonine aldolase: NQ543_11270.
- L-Threonine <=> 2-Oxobutanoate. L-Threonine <=> 2-Oxobutanoate + Ammonia (R00996, EC 4.3.1.19). Catalysed by threonine dehydratase: ilvA.
- Penicillin <=> 6-Aminopenicillanate. Penicillin + H2O <=> Carboxylate + 6-Aminopenicillanate (R02170, EC 3.5.1.11). Catalysed by penicillin V amidase: NQ543_01510.
- Aminofructose 6-phosphate <=> Iminoerythrose 4-phosphate. Aminofructose 6-phosphate + D-Ribose 5-phosphate <=> Iminoerythrose 4-phosphate + Sedoheptulose 7-phosphate (R06590, EC 2.2.1.1). Catalysed by transketolase: tkt.
- 4,4'-Diapolycopenedial <=> 4,4'-Diapolycopene-4,4'-dioate. 4,4'-Diapolycopenedial + 2 H2O + 2 Acceptor <=> 4,4'-Diapolycopene-4,4'-dioate + 2 Reduced acceptor (R11914, EC 1.2.99.10). Catalysed by 4,4'-diapolycopenoate synthase / 4,4'-diaponeurosporenal dehydrogenase: NQ543_10475.
- AMP <=> ADP. ATP + AMP <=> 2 ADP (R00127, EC 2.7.4.3). Catalysed by adenylate kinase: NQ543_11345.
- IMP <=> 1-(5'-Phosphoribosyl)-5-formamido-4-imidazolecarboxamide. IMP + H2O <=> 1-(5'-Phosphoribosyl)-5-formamido-4-imidazolecarboxamide (R01127, EC 3.5.4.10). Catalysed by phosphoribosylaminoimidazolecarboxamide formyltransferase / IMP cyclohydrolase: purH (NQ543_06395).
- IMP <=> Xanthosine 5'-phosphate. IMP + NAD+ + H2O <=> Xanthosine 5'-phosphate + NADH + H+ (R01130, EC 1.1.1.205). Catalysed by IMP dehydrogenase: NQ543_02770.
- Xanthosine 5'-phosphate <=> Xanthine. Xanthosine 5'-phosphate + Diphosphate <=> Xanthine + 5-Phospho-alpha-D-ribose 1-diphosphate (R02142, EC 2.4.2.22, 2.4.2.8). Catalysed by hypoxanthine phosphoribosyltransferase: hpt (NQ543_00830); xanthine phosphoribosyltransferase: NQ543_07730.
- Xanthosine <=> Xanthine. Xanthosine + Orthophosphate <=> Xanthine + alpha-D-Ribose 1-phosphate (R02297, EC 2.4.2.1). Catalysed by purine-nucleoside phosphorylase: deoD (NQ543_10175).
- L-Asparagine <=> L-Aspartate. ATP + L-Aspartate + Ammonia <=> AMP + Diphosphate + L-Asparagine (R00483, EC 6.3.1.1). Catalysed by aspartate--ammonia ligase: asnA (NQ543_06370).
- L-Asparagine <=> L-Aspartate. L-Asparagine + H2O <=> L-Aspartate + Ammonia (R00485, EC 3.5.1.1). Catalysed by L-asparaginase: NQ543_08710.
- L-Asparagine <=> L-Aspartate. ATP + L-Aspartate + L-Glutamine + H2O <=> AMP + Diphosphate + L-Asparagine + L-Glutamate (R00578, EC 6.3.5.4). Catalysed by asparagine synthase (glutamine-hydrolysing): asnB (NQ543_09930), asnB (NQ543_10205).
- (S)-Lactate <=> Pyruvate. (S)-Lactate + NAD+ <=> Pyruvate + NADH + H+ (R00703, EC 1.1.1.27). Catalysed by L-lactate dehydrogenase: NQ543_00515.
- Ethanol <=> Acetaldehyde. Ethanol + NAD+ <=> Acetaldehyde + NADH + H+ (R00754, EC 1.1.1.1). Catalysed by acetaldehyde dehydrogenase / alcohol dehydrogenase: adhE (NQ543_10885).
- 5-Phosphoribosylamine <=> 5-Phospho-alpha-D-ribose 1-diphosphate. 5-Phosphoribosylamine + Diphosphate + L-Glutamate <=> L-Glutamine + 5-Phospho-alpha-D-ribose 1-diphosphate + H2O (R01072, EC 2.4.2.14). Catalysed by amidophosphoribosyltransferase: NQ543_01430, purF (NQ543_05215).
- L-Leucine <=> 4-Methyl-2-oxopentanoate. L-Leucine + 2-Oxoglutarate <=> 4-Methyl-2-oxopentanoate + L-Glutamate (R01090, EC 2.6.1.42). Catalysed by branched-chain amino acid aminotransferase: NQ543_05455.
- beta-D-Glucose <=> beta-D-Glucose 6-phosphate. ATP + beta-D-Glucose <=> ADP + beta-D-Glucose 6-phosphate (R01600, EC 2.7.1.2). Catalysed by glucokinase: NQ543_07035.
- Apo-[acyl-carrier protein] <=> Acyl-carrier protein. CoA + Apo-[acyl-carrier protein] <=> Adenosine 3',5'-bisphosphate + Acyl-carrier protein (R01625, EC 2.7.8.7). Catalysed by holo-[acyl-carrier protein] synthase: acpS (NQ543_06055).
- alpha-D-Glucose <=> alpha-D-Glucose 6-phosphate. ATP + alpha-D-Glucose <=> ADP + alpha-D-Glucose 6-phosphate (R01786, EC 2.7.1.2). Catalysed by glucokinase: NQ543_07035.
- N-Acetylornithine <=> N-Acetyl-L-glutamate 5-semialdehyde. N-Acetylornithine + 2-Oxoglutarate <=> N-Acetyl-L-glutamate 5-semialdehyde + L-Glutamate (R02283, EC 2.6.1.11). Catalysed by acetylornithine/N-succinyldiaminopimelate aminotransferase: NQ543_03590.
- 5-Phosphoribosylamine <=> 5'-Phosphoribosylglycinamide. ATP + 5-Phosphoribosylamine + Glycine <=> ADP + Orthophosphate + 5'-Phosphoribosylglycinamide (R04144, EC 6.3.4.13). Catalysed by phosphoribosylamine---glycine ligase: purD (NQ543_06390).
- 5'-Phosphoribosylglycinamide <=> 5'-Phosphoribosyl-N-formylglycinamide. 10-Formyltetrahydrofolate + 5'-Phosphoribosylglycinamide <=> Tetrahydrofolate + 5'-Phosphoribosyl-N-formylglycinamide (R04325, EC 2.1.2.2). Catalysed by phosphoribosylglycinamide formyltransferase 1: purN (NQ543_06400).
- 5'-Phosphoribosyl-N-formylglycinamide <=> 2-(Formamido)-N1-(5'-phosphoribosyl)acetamidine. ATP + 5'-Phosphoribosyl-N-formylglycinamide + L-Glutamine + H2O <=> ADP + Orthophosphate + 2-(Formamido)-N1-(5'-phosphoribosyl)acetamidine + L-Glutamate (R04463, EC 6.3.5.3). Catalysed by phosphoribosylformylglycinamidine synthase: NQ543_06385.
- 2-(Formamido)-N1-(5'-phosphoribosyl)acetamidine <=> Aminoimidazole ribotide. ATP + 2-(Formamido)-N1-(5'-phosphoribosyl)acetamidine <=> ADP + Orthophosphate + Aminoimidazole ribotide (R04208, EC 6.3.3.1). Catalysed by phosphoribosylformylglycinamidine cyclo-ligase: purM (NQ543_06405).
- 5-Carboxyamino-1-(5-phospho-D-ribosyl)imidazole <=> 1-(5-Phospho-D-ribosyl)-5-amino-4-imidazolecarboxylate (R07405, EC 5.4.99.18). Catalysed by 5-(carboxyamino)imidazole ribonucleotide mutase: purE (NQ543_06415).
- 1-(5-Phospho-D-ribosyl)-5-amino-4-imidazolecarboxylate <=> 1-(5'-Phosphoribosyl)-5-amino-4-(N-succinocarboxamide)-imidazole. ATP + 1-(5-Phospho-D-ribosyl)-5-amino-4-imidazolecarboxylate + L-Aspartate <=> ADP + Orthophosphate + 1-(5'-Phosphoribosyl)-5-amino-4-(N-succinocarboxamide)-imidazole (R04591, EC 6.3.2.6). Catalysed by phosphoribosylaminoimidazole-succinocarboxamide synthase: NQ543_06410.
- 1-(5'-Phosphoribosyl)-5-amino-4-(N-succinocarboxamide)-imidazole <=> 1-(5'-Phosphoribosyl)-5-amino-4-imidazolecarboxamide. 1-(5'-Phosphoribosyl)-5-amino-4-(N-succinocarboxamide)-imidazole <=> Fumarate + 1-(5'-Phosphoribosyl)-5-amino-4-imidazolecarboxamide (R04559, EC 4.3.2.2). Catalysed by adenylosuccinate lyase: purB (NQ543_06380).
- 1-(5'-Phosphoribosyl)-5-amino-4-imidazolecarboxamide <=> 1-(5'-Phosphoribosyl)-5-formamido-4-imidazolecarboxamide. 10-Formyltetrahydrofolate + 1-(5'-Phosphoribosyl)-5-amino-4-imidazolecarboxamide <=> Tetrahydrofolate + 1-(5'-Phosphoribosyl)-5-formamido-4-imidazolecarboxamide (R04560, EC 2.1.2.3). Catalysed by phosphoribosylaminoimidazolecarboxamide formyltransferase / IMP cyclohydrolase: purH.
- UDP-glucose <=> D-Glucose 1-phosphate. UTP + D-Glucose 1-phosphate <=> Diphosphate + UDP-glucose (R00289, EC 2.7.7.9). Catalysed by UTP--glucose-1-phosphate uridylyltransferase: galU (NQ543_08695).

Other genes on the map:
- plsX (NQ543_07140): phosphate acyltransferase PlsX [K03621; EC 2.3.1.274]

Modules complete in this genome:
- Lysine biosynthesis, DAP aminotransferase pathway, aspartate => lysine (M00527)
- Valine/isoleucine biosynthesis, pyruvate => valine / 2-oxobutanoate => isoleucine (M00019)
- Cysteine biosynthesis, serine => cysteine (M00021)
- Tryptophan biosynthesis, chorismate => tryptophan (M00023)
- Histidine biosynthesis, PRPP => histidine (M00026)
- Threonine biosynthesis, aspartate => homoserine => threonine (M00018)
- Leucine biosynthesis, 2-oxoisovalerate => 2-oxoisocaproate (M00432)
- dTDP-L-Rha biosynthesis, Glc-1P => dTDP-L-Rha (M00793)

Related pathways:
- Glycolysis / Gluconeogenesis; Citrate cycle (TCA cycle); Pentose phosphate pathway; Ascorbate and aldarate metabolism; Arginine biosynthesis; Purine metabolism; Alanine, aspartate and glutamate metabolism; Glycine, serine and threonine metabolism; Monobactam biosynthesis; Cysteine and methionine metabolism; Valine, leucine and isoleucine degradation; Valine, leucine and isoleucine biosynthesis; Lysine biosynthesis; Carbapenem biosynthesis; Histidine metabolism; Phenylalanine, tyrosine and tryptophan biosynthesis; Novobiocin biosynthesis; Phosphonate and phosphinate metabolism; Cyanoamino acid metabolism; Starch and sucrose metabolism; Streptomycin biosynthesis; Polyketide sugar unit biosynthesis; Acarbose and validamycin biosynthesis; Glycerophospholipid metabolism; Glyoxylate and dicarboxylate metabolism; Butanoate metabolism; Riboflavin metabolism; Pantothenate and CoA biosynthesis; Porphyrin metabolism; Terpenoid backbone biosynthesis
